One subsystem of Gut microbiome atlas model msp_0601c, a genome-scale metabolic model of Anaerofustis stercorihominis (metagenomic species pangenome msp_0601c): 3 reactions.
The model file names no subsystems; reactions are grouped by the subsystem or pathway that their identifiers have in BiGG, VMH, KEGG or MetaCyc, so a group may be only a fragment of its pathway.

1. D-Ribulose 1,5-bisphosphate carboxy-lyase (dimerizing), EC 4.1.1.39
   H2O + CO2 + D-Ribulose 1,5-bisphosphate -> 2 H+ + 2 3-Phosphoglycerate  (cytosol)

2. D-Fructose 6-phosphate:D-glyceraldehyde-3-phosphate glycolaldehyde, EC 2.2.1.1
   D-fructose-6-phosphate + Glyceraldehyde3-phosphate <-> D-Xylulose5-phosphate + D-Erythrose4-phosphate  (cytosol)

3. Sedoheptulose 1,7-bisphosphate D-glyceraldehyde-3-phosphate-lyase, EC 4.1.2.13
   Sedoheptulose 1,7-bisphosphate <-> Glycerone-phosphate + D-Erythrose4-phosphate  (cytosol)

Subsystem: Carbon fixation in photosynthetic organisms